One subsystem of ModelinRefCondition_sqdg183_9_12_15_c (bgoli/cbmpy-dev), a genome-scale metabolic model of an organism or community that the file does not name: 40 reactions.
The model file names no subsystems; reactions are grouped by the subsystem or pathway that their identifiers have in BiGG, VMH, KEGG or MetaCyc, so a group may be only a fragment of its pathway.

- ATP + H+ + Nicotinate D-ribonucleotide ⇌ Diphosphate + Deamino-NAD+ in the cytosol. nicotinate-nucleotide adenylyltransferase reversible (EC 2.7.7.1, 2.7.7.18), no gene assigned.
- H2O + AMP → Phosphate + Adenosine in the cytosol. 5'-nucleotidase (AMP) (EC 3.1.3.5), no gene assigned.
- Phosphate + Adenosine ⇌ Adenine + alpha-D-Ribose 1-phosphate in the cytosol. purine-nucleoside phosphorylase (Adenosine) (EC 2.4.2.1), no gene assigned.
- Adenine + 5-Phospho-alpha-D-ribose 1-diphosphate → Diphosphate + AMP in the cytosol. adenine phosphoribosyltransferase (EC 2.4.2.7, 2.4.2.8), no gene assigned.
- UDP + Reduced thioredoxin → H2O + dUDP + Oxidized thioredoxin in the cytosol. ribonucleoside-diphosphate reductase (UDP) (EC 1.17.4.1), no gene assigned.
- ATP + dUDP ⇌ ADP + dUTP in the cytosol. nucleoside-diphosphate kinase (ATP_dUDP) (EC 2.7.4.6), no gene assigned.
- ATP + dUMP ⇌ ADP + dUDP in the cytosol. uridylate kinase (dUMP) (EC 2.7.4.13, 2.7.4.4, 2.7.4.9), no gene assigned.
- 5,10-Methylenetetrahydrofolate + dUMP → 7,8-Dihydrofolate + dTMP in the cytosol. thymidylate synthase (EC 2.1.1.45), no gene assigned.
- ATP + dTMP ⇌ ADP + dTDP in the cytosol. dTMP kinase (EC 2.7.4.12, 2.7.4.13, 2.7.4.9), no gene assigned.
- ATP + dTDP ⇌ ADP + dTTP in the cytosol. nucleoside-diphosphate kinase (ATP_dTDP) (EC 2.7.4.6), no gene assigned.
- ATP + UDP ⇌ ADP + UTP in the cytosol. nucleoside-diphosphate kinase (ATP_UDP) (EC 2.7.4.6), no gene assigned.
- H2O + UTP → H+ + Diphosphate + UMP in the cytosol. Nucleoside triphosphate pyrophosphorylase (utp) (EC 3.6.1.8, 3.6.1.9), no gene assigned.
- ATP + UMP ⇌ ADP + UDP in the cytosol. UMP kinase (EC 2.7.4.14, 2.7.4.22, 2.7.4.4), no gene assigned.
- ATP + GDP ⇌ ADP + GTP in the cytosol. nucleoside-diphosphate kinase (ATP_GDP) (EC 2.7.4.6), no gene assigned.
- H+ + GDP + Phosphoenolpyruvate → GTP + Pyruvate in the cytosol. pyruvate kinase(3) (EC 2.7.1.40), no gene assigned.
- H+ + Phosphoenolpyruvate + UDP → Pyruvate + UTP in the cytosol. pyruvate kinase(2) (EC 2.7.1.40), no gene assigned.
- GTP → Diphosphate + 3',5'-Cyclic GMP in the cytosol. guanylate cyclase (EC 4.6.1.1, 4.6.1.2), no gene assigned.
- H2O + ADPribose → 2 H+ + AMP + alpha-D-Ribose 5-phosphate in the cytosol. ADPribose diphosphatase (EC 3.6.1.13), no gene assigned.
- ATP + Thymidine → ADP + H+ + dTMP in the cytosol. thymidine kinase (ATP_thymidine) (EC 2.7.1.145, 2.7.1.21), no gene assigned.
- ITP + H2O → IMP + Diphosphate + H+ in the cytosol. Nucleoside triphosphate pyrophosphorylase (itp) (EC 3.6.1.-, 3.6.1.8, 3.6.1.9), no gene assigned.
- GDP + Reduced thioredoxin → H2O + dGDP + Oxidized thioredoxin in the cytosol. ribonucleoside-diphosphate reductase (GDP) (EC 1.17.4.1), no gene assigned.
- ATP + dGDP ⇌ ADP + dGTP in the cytosol. nucleoside-diphosphate kinase (ATP_dGDP) (EC 2.7.4.6), no gene assigned.
- H2O + dGTP → Inorganic triphosphate + Deoxyguanosine in the cytosol. Nucleoside triphosphate tripolyhydrolase (EC 3.1.5.1), no gene assigned.
- ADP + Reduced thioredoxin → H2O + dADP + Oxidized thioredoxin in the cytosol. ribonucleoside-diphosphate reductase (ADP) (EC 1.17.4.1), no gene assigned.
- ATP + dADP ⇌ ADP + dATP in the cytosol. nucleoside-diphosphate kinase (ATP_dADP) (EC 2.7.4.6), no gene assigned.
- ATP + CMP ⇌ ADP + CDP in the cytosol. cytidylate kinase (CMP) (EC 2.7.4.14, 2.7.4.25), no gene assigned.
- ATP + CDP ⇌ ADP + CTP in the cytosol. nucleoside-diphosphate kinase (ATP_CDP) (EC 2.7.4.6), no gene assigned.
- H2O + CTP → H+ + Diphosphate + CMP in the cytosol. Nucleoside triphosphate pyrophosphorylase (ctp) (EC 3.6.1.65, 3.6.1.8, 3.6.1.9), no gene assigned.
- H+ + CDP + Phosphoenolpyruvate → Pyruvate + CTP in the cytosol. pyruvate kinase(4) (EC 2.7.1.40), no gene assigned.
- CDP + Reduced thioredoxin → H2O + dCDP + Oxidized thioredoxin in the cytosol. ribonucleoside-diphosphate reductase (CDP) (EC 1.17.4.1), no gene assigned.
- ATP + dCDP ⇌ ADP + dCTP in the cytosol. nucleoside-diphosphate kinase (ATP_dCDP) (EC 2.7.4.6), no gene assigned.
- H+ + H2O + dCTP → Ammonium + dUTP in the cytosol. dCTP deaminase (EC 3.5.4.13), no gene assigned.
- H2O + CMP → Phosphate + Cytidine in the cytosol. 5'-nucleotidase (CMP) (EC 3.1.3.5, 3.1.3.91), no gene assigned.
- ATP + AMP ⇌ 2 ADP in the cytosol. adenylate kinase (EC 2.7.4.3), no gene assigned.
- H2O + GTP → H+ + Diphosphate + GMP in the cytosol. Nucleoside triphosphate pyrophosphorylase (gtp) (EC 3.6.1.-, 3.6.1.8, 3.6.1.9), no gene assigned.
- ATP + GMP ⇌ ADP + GDP in the cytosol. guanylate kinase (GMP_ATP) (EC 2.7.4.8), no gene assigned.
- ATP → Diphosphate + 3',5'-Cyclic AMP, Adenosine 3[-,5[-cyclic monophosphate, Cyclic adenylic acid in the cytosol. adenylate cyclase (EC 4.6.1.1), no gene assigned.
- H2O + AMP → alpha-D-Ribose 5-phosphate + Adenine in the cytosol. AMP nucleosidase (EC 3.2.2.4), no gene assigned.
- H+ + H2O + Cytosine → Ammonium + Uracil in the cytosol. Cytosine deaminase (EC 3.5.4.1), no gene assigned.
- 5-Phospho-alpha-D-ribose 1-diphosphate + Uracil → Diphosphate + UMP in the cytosol. uracil phosphoribosyltransferase (EC 2.4.2.9), no gene assigned.

Subsystem: Nucleotide Salvage Pathway